Reactions with no subsystem in an organism or community that the file does not name (part 3 of 3)
Subsystem of GCF_000203855.3_ASM20385v3_genomic (zimmmermann-kogadeeva-group/GEMsembler), a genome-scale metabolic model of an organism or community that the file does not name. It holds 386 reactions and 147 genes.

262. 2-amino-4-hydroxy-6-(D-erythro-1,2,3-trihydroxypropyl)-7,8-dihydropteridine glycolaldehyde-lyase, EC 4.1.2.25
   Dihydroneopterin -> Glycolaldehyde + 6-hydroxymethyl dihydropterin  (cytosol)
   MetaNetX MNXR97415

263. 4-amino-2-methyl-5-phosphomethylpyrimidine synthetase
   H2O + NAD + AIR -> 4 H+ + NADH + 2 Formate + 4-Amino-5-phosphomethyl-2-methylpyrimidine  (cytosol)

264. Phosphatidate phosphatase (n-C18:0), EC 3.1.3.4
   H2O + 1,2-dioctadecanoyl-sn-glycerol 3-phosphate -> Phosphate + H+ + 1,2-Diacyl-sn-glycerol dioctadecanoyl  (cytosol)

265. stearoyl-UDP-glucosyltransferase (monoglucosyl)
   UDP-glucose + 1,2-Diacyl-sn-glycerol dioctadecanoyl <-> UDP + Monoglucosyl-1,2 distearoylglycerol  (cytosol)

266. stearoyl-UDP-glucosyltransferase (diglucosyl)
   UDP-glucose + Monoglucosyl-1,2 distearoylglycerol <-> UDP + Diglucosyl-1,2 distearoylglycerol  (cytosol)

267. Phosphatidylglycerol synthase (n-C18:0), EC 2.7.8.5
   Glycerol-3-phosphate + CDP-1,2-dioctadecanoylglycerol -> CMP + Phosphatidylglycerophosphate dioctadecanoyl  (cytosol)

268. phosphatidylglycerol phosphate phosphatase (n-C18:0), EC 3.1.3.27
   H2O + Phosphatidylglycerophosphate dioctadecanoyl -> Phosphate + H+ + Phosphatidylglycerol dioctadecanoyl  (cytosol)

269. stearoyl-cardiolipin synthase
   2 Phosphatidylglycerol dioctadecanoyl <-> Glycerol + Stearoylcardiolipin (B. subtilis)  (cytosol)

270. glycerol transport in/out via diffusion reversible
   Glycerol [cytosol] <-> Glycerol [extracellular space]
   Genes: NC_004567.2_96329_97042 or NC_004567.2_1072312_1073025 or NC_004567.2_146413_147117 or NC_004567.2_342261_342980
   MetaNetX MNXR100343

271. Glycerol transport via proton symport
   H+ [extracellular space] + Glycerol [extracellular space] -> H+ [cytosol] + Glycerol [cytosol]
   Genes: NC_004567.2_3177921_3176557 or NC_004567.2_3226821_3228194

272. isoheptadecanoyl-cardiolipin synthase
   2 Diisoheptadecanoylphosphatidylglycerol <-> Glycerol + Isoheptadecanoylcardiolipin (B. subtilis)  (cytosol)

273. anteisoheptadecanoyl-cardiolipin synthase
   2 Dianteisoheptadecanoylphosphatidylglycerol <-> Glycerol + Anteisoheptadecanoylcardiolipin (B. subtilis)  (cytosol)

274. glycerol:NAD+ 2-oxidoreductase, EC 1.1.1.6
   NAD + Glycerol <-> H+ + NADH + Glycerone  (cytosol)
   KEGG R01034; MetaNetX MNXR100326

275. Pantothenate sodium symporter (periplasm)
   Na+ [extracellular space] + PAN [extracellular space] <-> Na+ [cytosol] + PAN [cytosol]
   MetaNetX MNXR103054

276. TECA4S
   H2O + 30 UDP-glucose + 30 UDP-N-acetyl-D-galactosamine <-> 30 H+ + 30 UDP + 30 UMP + tcam  (cytosol)

277. acyl-CoA:sn-glycerol-3-phosphate 1-O-acyltransferase, EC 2.3.1.15
   Glycerol-3-phosphate + strcoa -> CoA + 1-octadecanoyl-sn-glycerol 3-phosphate  (cytosol)

278. isoheptadecanoyl-glycerol-3-phosphate O-acyltransferase, EC 2.3.1.15
   Glycerol-3-phosphate + fa11coa -> CoA + 1-isoheptadecanoyl-sn-glycerol 3-phosphate  (cytosol)

279. anteisoheptadecanoyl-glycerol-3-phosphate O-acyltransferase, EC 2.3.1.15
   Glycerol-3-phosphate + fa12coa -> CoA + 1-anteisoheptadecanoyl-sn-glycerol 3-phosphate  (cytosol)

280. isoheptadecanoyl-phosphatidic acid phosphatase, EC 3.1.3.4
   H2O + 1,2-diisoheptadecanoyl-sn-glycerol 3-phosphate -> Phosphate + H+ + 1,2-Diisoheptadecanoyl-sn-glycerol  (cytosol)

281. isoheptadecanoyl-UDP-glucosyltransferase (monoglucosyl)
   UDP-glucose + 1,2-Diisoheptadecanoyl-sn-glycerol <-> UDP + Monoglucosyl-1,2 diisoheptadecanoylglycerol  (cytosol)

282. isoheptadecanoyl-UDP-glucosyltransferase (diglucosyl)
   UDP-glucose + Monoglucosyl-1,2 diisoheptadecanoylglycerol <-> UDP + Diglucosyl-1,2 diisoheptadecanoylglycerol  (cytosol)

283. anteisoheptadecanoyl-phosphatidic acid phosphatase, EC 3.1.3.4
   H2O + 1,2-dianteisoheptadecanoyl-sn-glycerol 3-phosphate -> Phosphate + H+ + 1,2-Dianteisoheptadecanoyl-sn-glycerol  (cytosol)

284. anteisoheptadecanoyl-UDP-glucosyltransferase (monoglucosyl)
   UDP-glucose + 1,2-Dianteisoheptadecanoyl-sn-glycerol <-> UDP + Monoglucosyl-1,2 dianteisoheptadecanoylglycerol  (cytosol)

285. anteisoheptadecanoyl-UDP-glucosyltransferase (diglucosyl)
   UDP-glucose + Monoglucosyl-1,2 dianteisoheptadecanoylglycerol <-> UDP + Diglucosyl-1,2 dianteisoheptadecanoylglycerol  (cytosol)

286. isoheptadecanoyl-CDPdiacylglycerol:sn-glycerol-3-phosphate 3-phosphatidyltransferase, EC 2.7.8.5
   Glycerol-3-phosphate + CDP-1,2-diisoheptadecanoylglycerol <-> CMP + Diisoheptadecanoylphosphatidylglycerophosphate  (cytosol)

287. isoheptadecanoyl-Phosphatidylglycerophosphate phosphohydrolase, EC 3.1.3.27
   H2O + Diisoheptadecanoylphosphatidylglycerophosphate -> Phosphate + H+ + Diisoheptadecanoylphosphatidylglycerol  (cytosol)

288. anteisoheptadecanoyl-CDPdiacylglycerol:sn-glycerol-3-phosphate 3-phosphatidyltransferase, EC 2.7.8.5
   Glycerol-3-phosphate + CDP-1,2-dianteisoheptadecanoylglycerol <-> CMP + Dianteisoheptadecanoylphosphatidylglycerophosphate  (cytosol)

289. anteisoheptadecanoyl-Phosphatidylglycerophosphate phosphohydrolase, EC 3.1.3.27
   H2O + Dianteisoheptadecanoylphosphatidylglycerophosphate -> Phosphate + H+ + Dianteisoheptadecanoylphosphatidylglycerol  (cytosol)

290. stearoyl-lipoteichoic acid synthesis (n=24), linked, N-acetylglucosamine substituted, EC 2.7.8.-
   24 UDP-N-acetylglucosamine + Stearoyllipoteichoic acid (n=24), linked, unsubstituted <-> 24 UDP + Stearoyllipoteichoic acid (n=24), linked, N-acetyl-D-glucosamine  (cytosol)

291. isoheptadecanoyl-lipoteichoic acid synthesis (n=24), linked, N-acetylglucosamine substituted, EC 2.7.8.-
   24 UDP-N-acetylglucosamine + Isoheptadecanoyllipoteichoic acid (n=24), linked, unsubstituted <-> 24 UDP + Isoheptadecanoyllipoteichoic acid (n=24), linked, N-acetyl-D-glucosamine  (cytosol)

292. anteisoheptadecanoyl-lipoteichoic acid synthesis (n=24), linked, N-acetylglucosamine substituted, EC 2.7.8.-
   24 UDP-N-acetylglucosamine + Anteisoheptadecanoyllipoteichoic acid (n=24), linked, unsubstituted <-> 24 UDP + Anteisoheptadecanoyllipoteichoic acid (n=24), linked, N-acetyl-D-glucosamine  (cytosol)

293. diaminopimelate dehydrogenase
   2 H+ + NADPH + NH3 + tetrahydrodipicolinate <-> NADP + meso-2,6-Diaminopimelate  (cytosol)
   MetaNetX MNXR97142

294. (2E,6E)-farnesyl-diphosphate:isopentenyl-diphosphate farnesyltranstransferase (adding 7 isopentenyl units), EC 2.5.1.91
   7 Isopentenyldiphosphate + Farnesyldiphosphate -> 7 PPi + 7 H+ + all trans Decaprenyl diphosphate  (cytosol)
   KEGG R09249; MetaNetX MNXR97778

295. methylene tetrahydrofolate reductase (bifurcating)
   2 NAD + 5-Methyltetrahydrofolate + 2 Reducedferredoxin <-> 2 NADH + 5-10-Methylenetetrahydrofolate + 2 Oxidizedferredoxin  (cytosol)

296. 3-Phospho-D-glycerate:NAD+ 2-oxidoreductase, EC 1.1.1.95
   NAD + 3-Phosphoglycerate <-> H+ + NADH + 3-Phosphonooxypyruvate  (cytosol)
   KEGG R01513; MetaNetX MNXR102527

297. O-phospho-L-serine:hydrogen-sulfide 2-amino-2-carboxyethyltransferase, EC 2.5.1.65
   H+ + H2S + phosphoserine -> Phosphate + L-Cysteine  (cytosol)
   KEGG R07274; MetaNetX MNXR110957

298. L-cysteine export via ABC system (cytoplasm to periplasm)
   H2O [cytosol] + ATP [cytosol] + L-Cysteine [cytosol] -> Phosphate [cytosol] + H+ [cytosol] + ADP [cytosol] + L-Cysteine [extracellular space]
   Genes: NC_004567.2_1026509_1028152 or NC_004567.2_744910_745623
   MetaNetX MNXR97026

299. ATP phosphohydrolase (polar-amino-acid-importing), EC 3.6.3.21
   H2O [cytosol] + ATP [cytosol] + L-Cysteine [extracellular space] -> Phosphate [cytosol] + H+ [cytosol] + ADP [cytosol] + L-Cysteine [cytosol]
   Genes: NC_004567.2_1026509_1028152 or NC_004567.2_744910_745623
   MetaNetX MNXR97025

300. L-cysteine reversible transport via proton symport
   H+ [extracellular space] + L-Cysteine [extracellular space] <-> H+ [cytosol] + L-Cysteine [cytosol]
   Genes: NC_004567.2_929235_930683 or NC_004567.2_2973998_2972667 or NC_004567.2_2992782_2994149
   MetaNetX MNXR97027

301. 3-alpha hydroxysteroid dehydrogenase, NAD+ dependent, EC 1.1.1.52
   NAD [cytosol] + Cholate [extracellular space] <-> H+ [cytosol] + NADH [cytosol] + (5beta,7alpha,12alpha)-7,12-dihydroxy-3-oxocholan-24-oate [extracellular space]

302. Glutaryl-CoA:(acceptor) 2,3-oxidoreductase (decarboxylating), EC 1.3.8.6
   H+ + FAD + Glutaryl-CoA -> CO2 + Crotonyl-CoA + FADH2  (cytosol)
   KEGG R02487; MetaNetX MNXR100293

303. Butanoyl-CoA:oxygen 2-oxidoreductase, EC 1.3.8.1
   Crotonyl-CoA + FADH2 -> H+ + FAD + Butyryl-CoA  (cytosol)
   KEGG R01175; MetaNetX MNXR95302

304. AMP phosphoribohydrolase, EC 3.2.2.4
   H2O + AMP -> Adenine + ribose-5-phosphate  (cytosol)
   MetaNetX MNXR106425

305. L-glutamate 5-semialdehyde dehydratase (spontaneous)
   L-Glutamate5-semialdehyde -> H2O + H+ + 1-Pyrroline-5-carboxylate  (cytosol)
   KEGG R03314; MetaNetX MNXR99897

306. Inorganic phosphate transporter, EC 2.A.20.-.-
   Phosphate [extracellular space] + 2 H+ [extracellular space] <-> Phosphate [cytosol] + 2 H+ [cytosol]
   MetaNetX MNXR102872

307. Transport of N-acetylglucosamine, extracellular
   H+ [extracellular space] + N-Acetyl-D-glucosamine [extracellular space] <-> H+ [cytosol] + N-Acetyl-D-glucosamine [cytosol]

308. ATP:N-acetyl-D-glucosamine 6-phosphotransferase, EC 2.7.1.59
   ATP + N-Acetyl-D-glucosamine -> H+ + ADP + N-Acetyl-D-glucosamine 6-phosphate  (cytosol)
   KEGG R01201; MetaNetX MNXR95249

309. NADP+ 2'-phosphohydrolase, EC 3.1.3.2
   H2O + NADP -> Phosphate + NAD  (cytosol)
   KEGG R00118; MetaNetX MNXR101798

310. rxn11334
   H+ [extracellular space] + Nicotinamide [extracellular space] <-> H+ [cytosol] + Nicotinamide [cytosol]

311. NAD transport, nuclear through pores
   NAD [extracellular space] <-> NAD [cytosol]
   MetaNetX MNXR101900

312. L-Arabitol transport via proton symport
   H+ [extracellular space] + L-Lyxitol [extracellular space] <-> H+ [cytosol] + L-Lyxitol [cytosol]

313. L-arabinitol:NAD+ 4-oxidoreductase (L-xylulose-forming), EC 1.1.1.12
   NAD + L-Lyxitol <-> H+ + NADH + L-Lyxulose  (cytosol)
   MetaNetX MNXR95187

314. melibiose transport in via symport
   H+ [extracellular space] + Melibiose [extracellular space] <-> H+ [cytosol] + Melibiose [cytosol]
   MetaNetX MNXR101460

315. INSt2r
   H+ [extracellular space] + Inosine [extracellular space] <-> H+ [cytosol] + Inosine [cytosol]
   MetaNetX MNXR100850

316. ATP:inosine 5'-phosphotransferase, EC 2.7.1.73
   ATP + Inosine -> H+ + ADP + IMP  (cytosol)
   KEGG R01131; MetaNetX MNXR100845

317. glycolate transport via proton symport, reversible
   H+ [extracellular space] + Glycolate [extracellular space] <-> H+ [cytosol] + Glycolate [cytosol]
   MetaNetX MNXR100334

318. ADNt2r
   H+ [extracellular space] + Adenosine [extracellular space] <-> H+ [cytosol] + Adenosine [cytosol]
   MetaNetX MNXR95461

319. cytidine transport in via sodium symport
   Na+ [extracellular space] + Cytidine [extracellular space] <-> Cytidine [cytosol] + Na+ [cytosol]

320. thiamin monophosphate phosphohydrolase, EC 3.1.3.2
   H2O + Thiamine phosphate -> Phosphate + Thiamin  (cytosol)
   KEGG R02135; MetaNetX MNXR104823

321. sucrose transport in via proton symport
   H+ [extracellular space] + Sucrose [extracellular space] <-> H+ [cytosol] + Sucrose [cytosol]
   MetaNetX MNXR104640

322. D-Glucose-6-phosphate phosphohydrolase, EC 3.1.3.58, 3.1.3.9
   H2O + beta-D-Glucose 6-phosphate -> Phosphate + beta-D-Glucose  (cytosol)

323. zinc transport via ABC system, EC 3.A.1.15.-, 7.2.2.s
   H2O [cytosol] + ATP [cytosol] + Zn2+ [extracellular space] -> Phosphate [cytosol] + H+ [cytosol] + ADP [cytosol] + Zn2+ [cytosol]
   Genes: NC_004567.2_2718549_2716723 or NC_004567.2_496409_498256 or NC_004567.2_3046918_3048858 or NC_004567.2_997855_998766 or NC_004567.2_2960523_2962304
   MetaNetX MNXR105281

324. Zn2+-exporting ATPase, EC 3.6.3.5, 7.2.2.j
   H2O [cytosol] + ATP [cytosol] + Zn2+ [cytosol] -> Phosphate [cytosol] + H+ [cytosol] + ADP [cytosol] + Zn2+ [extracellular space]
   Genes: NC_004567.2_2718549_2716723 or NC_004567.2_496409_498256 or NC_004567.2_3046918_3048858 or NC_004567.2_997855_998766 or NC_004567.2_2960523_2962304
   MetaNetX MNXR105277

325. zinc (Zn+2) transport out via proton antiport (periplasm)
   Zn2+ [cytosol] + 2 H+ [extracellular space] <-> 2 H+ [cytosol] + Zn2+ [extracellular space]
   Genes: NC_004567.2_929205_930689 or NC_004567.2_250726_251973 or NC_004567.2_1183338_1182064
   MetaNetX MNXR105278

326. ATP phosphohydrolase (polar-amino-acid-importing), EC 3.6.3.21
   H2O [cytosol] + ATP [cytosol] + L-Lysine [extracellular space] -> Phosphate [cytosol] + H+ [cytosol] + ADP [cytosol] + L-Lysine [cytosol]
   Genes: NC_004567.2_744910_745623 or NC_004567.2_1906218_1905490 or NC_004567.2_743519_744811
   MetaNetX MNXR101265

327. L-lysine transport out via proton antiport reversible
   L-Lysine [cytosol] + H+ [extracellular space] -> H+ [cytosol] + L-Lysine [extracellular space]
   Genes: NC_004567.2_1185959_1184583 or NC_004567.2_929235_930683

328. Lysine transporter
   L-Lysine [extracellular space] + H+ [extracellular space] <-> H+ [cytosol] + L-Lysine [cytosol]
   Genes: NC_004567.2_1185959_1184583 or NC_004567.2_929235_930683
   MetaNetX MNXR101266

329. ATP phosphohydrolase (polar-amino-acid-importing), EC 3.6.3.21, 3.A.1.3.-
   H2O [cytosol] + ATP [cytosol] + L-Arginine [extracellular space] -> Phosphate [cytosol] + H+ [cytosol] + ADP [cytosol] + L-Arginine [cytosol]
   Genes: NC_004567.2_744910_745623 or NC_004567.2_1906218_1905490 or NC_004567.2_743519_744811
   MetaNetX MNXR95952

330. Arginine symporter
   L-Arginine [extracellular space] + H+ [extracellular space] <-> H+ [cytosol] + L-Arginine [cytosol]
   Genes: NC_004567.2_1185959_1184583 or NC_004567.2_929205_930689 or NC_004567.2_2972206_2970797

331. L-arginine transport out via proton antiport (cytoplasm to periplasm)
   L-Arginine [cytosol] + H+ [extracellular space] -> H+ [cytosol] + L-Arginine [extracellular space]
   Genes: NC_004567.2_1185959_1184583 or NC_004567.2_929205_930689 or NC_004567.2_2972206_2970797

332. ATP phosphohydrolase (polar-amino-acid-importing), EC 3.6.3.21, 7.4.2.1
   H2O [cytosol] + ATP [cytosol] + L-Glutamine [extracellular space] -> Phosphate [cytosol] + H+ [cytosol] + ADP [cytosol] + L-Glutamine [cytosol]
   Genes: NC_004567.2_811866_812600 or NC_004567.2_1906218_1905490 or NC_004567.2_744910_745623
   MetaNetX MNXR100258

333. Na+ Glutamine symporter
   L-Glutamine [extracellular space] + Na+ [extracellular space] <-> L-Glutamine [cytosol] + Na+ [cytosol]
   Genes: NC_004567.2_929235_930683

334. L-glutamine reversible transport via proton symport
   L-Glutamine [extracellular space] + H+ [extracellular space] <-> H+ [cytosol] + L-Glutamine [cytosol]
   Genes: NC_004567.2_929235_930683

335. L-glutamine transport in via proton antiport (vacuolar)
   L-Glutamine [cytosol] + H+ [extracellular space] -> H+ [cytosol] + L-Glutamine [extracellular space]
   Genes: NC_004567.2_929235_930683

336. ornithine transport via ABC system, EC 3.6.3.21
   H2O [cytosol] + ATP [cytosol] + Ornithine [extracellular space] -> Phosphate [cytosol] + H+ [cytosol] + ADP [cytosol] + Ornithine [cytosol]
   Genes: NC_004567.2_1906218_1905490 or NC_004567.2_744895_745617
   MetaNetX MNXR102222

337. Arginine permease
   Ornithine [extracellular space] + H+ [extracellular space] <-> H+ [cytosol] + Ornithine [cytosol]
   Genes: NC_004567.2_2972206_2970797

338. ornithine mitochondrial transport via proton antiport
   Ornithine [cytosol] + H+ [extracellular space] -> H+ [cytosol] + Ornithine [extracellular space]
   Genes: NC_004567.2_2972206_2970797

339. L-ornithine carboxy-lyase (putrescine-forming), EC 4.1.1.17
   H+ + Ornithine -> CO2 + Putrescine  (cytosol)
   KEGG R00670; MetaNetX MNXR102209

340. putrescine transport in via proton antiport, irreversible
   Putrescine [cytosol] + H+ [extracellular space] -> H+ [cytosol] + Putrescine [extracellular space]
   Genes: NC_004567.2_1185959_1184583 or NC_004567.2_2598164_2599441

341. putrescine transport via ABC system, EC 3.6.3.31
   H2O [cytosol] + ATP [cytosol] + Putrescine [extracellular space] -> Phosphate [cytosol] + H+ [cytosol] + ADP [cytosol] + Putrescine [cytosol]
   Genes: NC_004567.2_294512_293451
   MetaNetX MNXR103338

342. carboxyspermidine:NADP+ oxidoreductase, EC 1.5.1.-, 1.5.1.43
   H+ + NADPH + L-Aspartate4-semialdehyde + Putrescine <-> H2O + NADP + (2S)-2-amino-5-[(3-aminopropyl)amino]pentanoate  (cytosol)

343. carboxyspermidine carboxy-lyase (spermidine-forming), EC 4.1.1.-, 4.1.1.96
   H+ + (2S)-2-amino-5-[(3-aminopropyl)amino]pentanoate -> CO2 + Spermidine  (cytosol)

344. spermidine transport in via proton antiport
   Spermidine [cytosol] + H+ [extracellular space] -> H+ [cytosol] + Spermidine [extracellular space]
   Genes: NC_004567.2_703084_704208
   MetaNetX MNXR104497

345. spermidine transport via ABC system, EC 3.6.3.31
   H2O [cytosol] + ATP [cytosol] + Spermidine [extracellular space] -> Phosphate [cytosol] + H+ [cytosol] + ADP [cytosol] + Spermidine [cytosol]
   Genes: NC_004567.2_294512_293436
   MetaNetX MNXR104494

346. Transport of spermidine, extracellular
   Spermidine [extracellular space] + H+ [extracellular space] -> H+ [cytosol] + Spermidine [cytosol]
   Genes: NC_004567.2_703084_704208

347. Transport of putrescine, extracellular
   Putrescine [extracellular space] + H+ [extracellular space] -> H+ [cytosol] + Putrescine [cytosol]
   Genes: NC_004567.2_1185959_1184583 or NC_004567.2_2598164_2599441
   MetaNetX MNXR103340

348. nonpolar-amino-acid-transporting ATPase, EC 3.6.3.22
   H2O [cytosol] + ATP [cytosol] + L-Leucine [extracellular space] -> Phosphate [cytosol] + H+ [cytosol] + ADP [cytosol] + L-Leucine [cytosol]
   Genes: NC_004567.2_2656969_2656109
   MetaNetX MNXR101054

349. L-leucine transport in via sodium symport
   L-Leucine [extracellular space] + Na+ [extracellular space] <-> L-Leucine [cytosol] + Na+ [cytosol]
   Genes: NC_004567.2_1559509_1560906 or NC_004567.2_929205_930689
   MetaNetX MNXR101056

350. Branched chain amino acid:H+ symporter (Leucine)
   L-Leucine [extracellular space] + H+ [extracellular space] <-> H+ [cytosol] + L-Leucine [cytosol]
   Genes: NC_004567.2_1559509_1560906 or NC_004567.2_929205_930689

351. L-leucine transport in via proton antiport (vacuolar)
   L-Leucine [cytosol] + H+ [extracellular space] -> H+ [cytosol] + L-Leucine [extracellular space]
   Genes: NC_004567.2_1559509_1560906 or NC_004567.2_929205_930689
   MetaNetX MNXR101058

352. ATP phosphohydrolase (polar-amino-acid-importing), EC 3.6.3.21
   H2O [cytosol] + ATP [cytosol] + L-Histidine [extracellular space] -> Phosphate [cytosol] + H+ [cytosol] + ADP [cytosol] + L-Histidine [cytosol]
   Genes: NC_004567.2_744910_745623 or NC_004567.2_811866_812600 or NC_004567.2_2127659_2126637 or NC_004567.2_1906218_1905490 or NC_004567.2_743519_744811
   MetaNetX MNXR100644

353. HISt2
   L-Histidine [extracellular space] + H+ [extracellular space] <-> H+ [cytosol] + L-Histidine [cytosol]
   Genes: NC_004567.2_1185959_1184583 or NC_004567.2_1134411_1133137 or NC_004567.2_1636247_1637551 or NC_004567.2_929205_930689

354. L-histidine transport in via proton antiport (vacuolar)
   L-Histidine [cytosol] + H+ [extracellular space] -> H+ [cytosol] + L-Histidine [extracellular space]
   Genes: NC_004567.2_1185959_1184583 or NC_004567.2_1134411_1133137 or NC_004567.2_1636247_1637551 or NC_004567.2_929205_930689

355. Cobalt-ABC transport
   H2O [cytosol] + ATP [cytosol] + Co2+ [extracellular space] -> Phosphate [cytosol] + H+ [cytosol] + ADP [cytosol] + Co2+ [cytosol]
   Genes: NC_004567.2_3046918_3048858 or NC_004567.2_2718549_2716723 or NC_004567.2_2960523_2962304 or NC_004567.2_3267538_3269244 or NC_004567.2_92083_91133

356. Cobalt (Co+2) ABC transporter (periplasm)
   H2O [cytosol] + ATP [cytosol] + Co2+ [cytosol] -> Phosphate [cytosol] + H+ [cytosol] + ADP [cytosol] + Co2+ [extracellular space]
   Genes: NC_004567.2_3046918_3048858 or NC_004567.2_2718549_2716723 or NC_004567.2_2960523_2962304 or NC_004567.2_3267538_3269244 or NC_004567.2_92083_91133

357. cobalt (Co+2) transport out via proton antiport (periplasm)
   Co2+ [cytosol] + 2 H+ [extracellular space] <-> 2 H+ [cytosol] + Co2+ [extracellular space]
   Genes: NC_004567.2_929205_930689 or NC_004567.2_250726_251973 or NC_004567.2_1183242_1181959

358. ATP phosphohydrolase (polar-amino-acid-importing), EC 3.6.3.21
   H2O [cytosol] + ATP [cytosol] + L-Threonine [extracellular space] -> Phosphate [cytosol] + H+ [cytosol] + ADP [cytosol] + L-Threonine [cytosol]
   Genes: NC_004567.2_744910_745623 or NC_004567.2_2656969_2656109 or NC_004567.2_811866_812600 or NC_004567.2_2655134_2654364

359. THRt2
   L-Threonine [extracellular space] + H+ [extracellular space] <-> H+ [cytosol] + L-Threonine [cytosol]
   Genes: NC_004567.2_929235_930683 or NC_004567.2_2973998_2972667 or NC_004567.2_820095_818785 or NC_004567.2_450455_451699
   MetaNetX MNXR104850

360. L-threonine efflux transport via proton antiport (periplasm)
   L-Threonine [cytosol] + H+ [extracellular space] -> H+ [cytosol] + L-Threonine [extracellular space]
   Genes: NC_004567.2_929235_930683 or NC_004567.2_2973998_2972667 or NC_004567.2_820095_818785 or NC_004567.2_450455_451699
   MetaNetX MNXR104851

361. L-threonine  via sodium symport (periplasm)
   L-Threonine [extracellular space] + Na+ [extracellular space] <-> L-Threonine [cytosol] + Na+ [cytosol]
   Genes: NC_004567.2_929235_930683 or NC_004567.2_2973998_2972667 or NC_004567.2_820095_818785 or NC_004567.2_450455_451699

362. transport of l-threonine [cytosol-extraorganism](secondary antiport)
   L-Threonine [cytosol] + H+ [extracellular space] <-> H+ [cytosol] + L-Threonine [periplasm]
   Genes: NC_004567.2_929235_930683 or NC_004567.2_2973998_2972667 or NC_004567.2_820095_818785 or NC_004567.2_450455_451699

363. L-arabinose transport via ABC system
   H2O [cytosol] + ATP [cytosol] + L-Arabinose [extracellular space] -> Phosphate [cytosol] + H+ [cytosol] + ADP [cytosol] + L-Arabinose [cytosol]
   Genes: NC_004567.2_3253973_3252873 or NC_004567.2_157079_158173

364. L-arabinose transport via proton symport
   L-Arabinose [extracellular space] + H+ [extracellular space] <-> H+ [cytosol] + L-Arabinose [cytosol]
   Genes: NC_004567.2_3177921_3176557 or NC_004567.2_3226821_3228194

365. L-arabinose transport via proton antiport (periplasm)
   L-Arabinose [cytosol] + H+ [extracellular space] -> H+ [cytosol] + L-Arabinose [extracellular space]
   Genes: NC_004567.2_3177921_3176557 or NC_004567.2_3226821_3228194

366. nickel transport via ABC system, EC 3.6.3.24, 7.2.2.i
   H2O [cytosol] + ATP [cytosol] + Ni2+ [extracellular space] -> Phosphate [cytosol] + H+ [cytosol] + ADP [cytosol] + Ni2+ [cytosol]
   Genes: NC_004567.2_3046918_3048858 or NC_004567.2_523282_525411 or NC_004567.2_92083_91133 or NC_004567.2_3267538_3269244

367. Nickle (Ni+2) ABC transporter (periplasm)
   H2O [cytosol] + ATP [cytosol] + Ni2+ [cytosol] -> Phosphate [cytosol] + H+ [cytosol] + ADP [cytosol] + Ni2+ [extracellular space]
   Genes: NC_004567.2_3046918_3048858 or NC_004567.2_523282_525411 or NC_004567.2_92083_91133 or NC_004567.2_3267538_3269244

368. nickle (Ni+2) transport out via proton antiport (periplasm)
   Ni2+ [cytosol] + 2 H+ [extracellular space] <-> 2 H+ [cytosol] + Ni2+ [extracellular space]
   Genes: NC_004567.2_929205_930689 or NC_004567.2_250726_251973 or NC_004567.2_1183338_1182064

369. nonpolar-amino-acid-transporting ATPase, EC 3.6.3.22
   H2O [cytosol] + ATP [cytosol] + L-Isoleucine [extracellular space] -> Phosphate [cytosol] + H+ [cytosol] + ADP [cytosol] + L-Isoleucine [cytosol]
   Genes: NC_004567.2_2656969_2656109 or NC_004567.2_2655134_2654364
   MetaNetX MNXR100821

370. L-isoleucine transport in via sodium symport
   L-Isoleucine [extracellular space] + Na+ [extracellular space] <-> L-Isoleucine [cytosol] + Na+ [cytosol]
   Genes: NC_004567.2_1559509_1560906 or NC_004567.2_929205_930689 or NC_004567.2_1996913_1998226
   MetaNetX MNXR100823

371. Branched chain amino acid:H+ symporter (Isoleucine)
   L-Isoleucine [extracellular space] + H+ [extracellular space] <-> H+ [cytosol] + L-Isoleucine [cytosol]
   Genes: NC_004567.2_1559509_1560906 or NC_004567.2_929205_930689 or NC_004567.2_1996913_1998226

372. L-isoleucine transport in via proton antiport (vacuolar)
   L-Isoleucine [cytosol] + H+ [extracellular space] -> H+ [cytosol] + L-Isoleucine [extracellular space]
   Genes: NC_004567.2_1559509_1560906 or NC_004567.2_929205_930689 or NC_004567.2_1996913_1998226
   MetaNetX MNXR100825

373. L-asparagine transport in via proton symport
   H+ [extracellular space] + L-Asparagine [extracellular space] <-> H+ [cytosol] + L-Asparagine [cytosol]
   Genes: NC_004567.2_929235_930683 or NC_004567.2_1636241_1637557
   MetaNetX MNXR96066

374. L-asparagine transport in via proton antiport (vacuolar)
   L-Asparagine [cytosol] + H+ [extracellular space] -> H+ [cytosol] + L-Asparagine [extracellular space]
   Genes: NC_004567.2_929235_930683 or NC_004567.2_1636241_1637557

375. L-asparagine transport via ABC system (periplasm), EC 3.6.3.21
   H2O [cytosol] + ATP [cytosol] + L-Asparagine [extracellular space] -> Phosphate [cytosol] + H+ [cytosol] + ADP [cytosol] + L-Asparagine [cytosol]
   Genes: NC_004567.2_744910_745623 or NC_004567.2_811866_812600 or NC_004567.2_1906218_1905490

376. L-Asparagine amidohydrolase, EC 3.5.1.38, 3.5.1.1
   H2O + L-Asparagine -> NH3 + L-Aspartate  (cytosol)
   KEGG R00485; MetaNetX MNXR96056

377. calcium efflux  via ABC system, EC 3.6.3.-, 3.6.3.8, 7.2.2.h
   H2O [cytosol] + ATP [cytosol] + Ca2+ [cytosol] -> Phosphate [cytosol] + H+ [cytosol] + ADP [cytosol] + Ca2+ [extracellular space]
   Genes: NC_004567.2_523354_525981 or NC_004567.2_3046918_3048858 or NC_004567.2_3014701_3012521
   MetaNetX MNXR96435

378. calcium transport via ABC system, EC 3.6.3.-
   H2O [cytosol] + ATP [cytosol] + Ca2+ [extracellular space] -> Phosphate [cytosol] + H+ [cytosol] + ADP [cytosol] + Ca2+ [cytosol]
   Genes: NC_004567.2_523354_525981 or NC_004567.2_3046918_3048858 or NC_004567.2_3014701_3012521
   MetaNetX MNXR96434

379. Cadmium-translocating P-type ATPase, EC 3.6.3.3, 3.6.3.46, 3.A.3.-.-
   H2O [cytosol] + ATP [cytosol] + Cd2+ [cytosol] -> Phosphate [cytosol] + H+ [cytosol] + ADP [cytosol] + Cd2+ [extracellular space]
   Genes: NC_004567.2_1739758_1737485 or NC_004567.2_2960523_2962304 or NC_004567.2_2990664_2988646 or NC_004567.2_523354_525972 or NC_004567.2_2718549_2716723 or NC_004567.2_3046918_3048858

380. cadmium (Cd+2) transport out via proton antiport (periplasm)
   H+ [extracellular space] + Cd2+ [cytosol] <-> H+ [cytosol] + Cd2+ [extracellular space]
   Genes: NC_004567.2_250726_251973 or NC_004567.2_2662128_2663447 or NC_004567.2_1183338_1182064

381. cadmium transport in via ABC system
   H2O [cytosol] + ATP [cytosol] + Cd2+ [extracellular space] -> Phosphate [cytosol] + H+ [cytosol] + ADP [cytosol] + Cd2+ [cytosol]
   Genes: NC_004567.2_1739758_1737485 or NC_004567.2_2960523_2962304 or NC_004567.2_2990664_2988646 or NC_004567.2_523354_525972 or NC_004567.2_2718549_2716723 or NC_004567.2_3046918_3048858

382. Copper-transporting ATPase, EC 3.6.3.-, 3.6.3.4, 3.A.3.-.-
   H2O [cytosol] + ATP [cytosol] + Cu2+ [cytosol] -> Phosphate [cytosol] + H+ [cytosol] + ADP [cytosol] + Cu2+ [extracellular space]
   Genes: NC_004567.2_2990664_2988646 or NC_004567.2_2718540_2716699 or NC_004567.2_3046918_3048858 or NC_004567.2_997864_998766
   MetaNetX MNXR96950

383. copper transport out via proton antiport
   H+ [extracellular space] + Cu2+ [cytosol] <-> H+ [cytosol] + Cu2+ [extracellular space]
   Genes: NC_004567.2_929205_930689 or NC_004567.2_1183338_1182064

384. Copper transport via ABC system
   H2O [cytosol] + ATP [cytosol] + Cu2+ [extracellular space] -> Phosphate [cytosol] + H+ [cytosol] + ADP [cytosol] + Cu2+ [cytosol]
   Genes: NC_004567.2_2990664_2988646 or NC_004567.2_2718540_2716699 or NC_004567.2_3046918_3048858 or NC_004567.2_997864_998766

385. Lactose transport via proton aniport (periplasm)
   LACT [cytosol] + H+ [extracellular space] -> H+ [cytosol] + LACT [extracellular space]
   Genes: NC_004567.2_3098953_3097046 or NC_004567.2_3177921_3176557 or NC_004567.2_3222133_3220823

386. Lactose transport via proton symport (periplasm)
   H+ [extracellular space] + LACT [extracellular space] <-> H+ [cytosol] + LACT [cytosol]
   Genes: NC_004567.2_3098953_3097046 or NC_004567.2_3177921_3176557 or NC_004567.2_3222133_3220823